One subsystem of 100176.0 (lanl/friendlyNets), a genome-scale metabolic model of Papillibacter cinnamivorans: 3 reactions and 16 genes.
The model file names no subsystems; reactions are grouped by the subsystem or pathway that their identifiers have in BiGG, VMH, KEGG or MetaCyc, so a group may be only a fragment of its pathway.

- Acetaldehyde + NAD + CoA <-> NADH + Acetyl-CoA + H+ in the cytosol. acetaldehyde:NAD+ oxidoreductase (CoA-acetylating) (EC 1.2.1.10), encoded by SMC64417.1 or SMC68658.1.
- (3S)-3-Hydroxyadipyl-CoA + NAD + 4 H+ <-> NADH + 3-Oxoadipyl-CoA in the cytosol. (S)-3-hydroxyacyl-CoA:NAD+ oxidoreductase (EC 1.1.1.157, 1.1.1.35), encoded by SMC81951.1 or SMC82599.1 or SMC34190.1 or SMC73615.1 or SMC83725.1 or SMC87708.1 or SMC77110.1 or SMC64909.1 or SMC77537.1 or SMC73570.1.
- 2-Oxoglutarate + L-Phenylalanine <-> L-Glutamate + Phenylpyruvate in the cytosol. L-Phenylalanine:2-oxoglutarate aminotransferase (EC 2.6.1.1, 2.6.1.5, 2.6.1.57), encoded by SMC50219.1 or SMC90040.1 or SMC73775.1 or SMC36929.1.

Subsystem: Phenylalanine metabolism